Bacteroides uniformis ATCC 8492 (zimmmermann-kogadeeva-group/GEMsembler): Glyoxylate and dicarboxylate metabolism
Organism: Bacteroides uniformis ATCC 8492
6 reactions and 3 genes.

reaction | equation | compartment | EC | gene rule | PMID
GCALDD: Glycolaldehyde Dehydrogenase | glycolaldehyde + H2O + NAD+ => glycolate + 2 H+ + NADH | cytoplasm | 1.2.1.21 | - | -
GLYCLTDxr: Glycolate dehydrogenase (NAD) | glycolate + NAD+ <=> glyoxylate + H+ + NADH | cytoplasm | 1.1.1.26 | - | -
GLXCL: glyoxalate carboligase | 2 glyoxylate + H+ => 2-Hydroxy-3-oxopropanoate + CO2 | cytoplasm | 4.1.1.47 | - | -
TRSARr: tartronate semialdehyde reductase | 2-Hydroxy-3-oxopropanoate + H+ + NADH <=> D-glycerate + NAD+ | cytoplasm | 1.1.1.60 | - | -
LCARS: lacaldehyde reductase (S-propane-1,2-diol forming) | H+ + (S)-lactaldehyde + NADH <=> (S)-propane-1,2-diol + NAD+ | cytoplasm | 1.1.1.77 | 411479.1.peg.708 | -
PGLYCP: Phosphoglycolate Phosphatase | 2-phosphonatoglycolate(3-) + H2O => glycolate + phosphate | cytoplasm | 3.1.3.18 | 411479.1.peg.195 or 411479.1.peg.2636 | -